Tepidimicrobiaceae_MAG_08_testmultiplegenomes (TheMEMOLab/SalmonMicrobialGenomeAtlas_SMGA): Exchange/demand reaction
Organism: an organism or community that the file does not name
90 reactions and 106 genes.

1. Demand for ATP, Cytosolic (DM_atp_c_)
   ATP + Water → ADP + proton + hydrogenphosphate  (cytosol)

2. DNA replication (dreplication)
   → DNA replication  (cytosol)
   Genes: Tepidimicrobiaceae_MAG_08__testmultiplegenomes.RAST.CDS.245 or ((Tepidimicrobiaceae_MAG_08__testmultiplegenomes.RAST.CDS.312 or Tepidimicrobiaceae_MAG_08__testmultiplegenomes.RAST.CDS.656) and Tepidimicrobiaceae_MAG_08__testmultiplegenomes.RAST.CDS.1326 and Tepidimicrobiaceae_MAG_08__testmultiplegenomes.RAST.CDS.1554 and Tepidimicrobiaceae_MAG_08__testmultiplegenomes.RAST.CDS.1553 and Tepidimicrobiaceae_MAG_08__testmultiplegenomes.RAST.CDS.662 and Tepidimicrobiaceae_MAG_08__testmultiplegenomes.RAST.CDS.705 and Tepidimicrobiaceae_MAG_08__testmultiplegenomes.RAST.CDS.495 and Tepidimicrobiaceae_MAG_08__testmultiplegenomes.RAST.CDS.1342 and Tepidimicrobiaceae_MAG_08__testmultiplegenomes.RAST.CDS.1834 and Tepidimicrobiaceae_MAG_08__testmultiplegenomes.RAST.CDS.137 and Tepidimicrobiaceae_MAG_08__testmultiplegenomes.RAST.CDS.439 and Tepidimicrobiaceae_MAG_08__testmultiplegenomes.RAST.CDS.657 and Tepidimicrobiaceae_MAG_08__testmultiplegenomes.RAST.CDS.661 and (Tepidimicrobiaceae_MAG_08__testmultiplegenomes.RAST.CDS.730 or Tepidimicrobiaceae_MAG_08__testmultiplegenomes.RAST.CDS.77) and Tepidimicrobiaceae_MAG_08__testmultiplegenomes.RAST.CDS.765) or Tepidimicrobiaceae_MAG_08__testmultiplegenomes.RAST.CDS.1052

3. Protein biosynthesis (pbiosynthesis)
   → Protein biosynthesis  (cytosol)
   Genes: (Tepidimicrobiaceae_MAG_08__testmultiplegenomes.RAST.CDS.1222 and Tepidimicrobiaceae_MAG_08__testmultiplegenomes.RAST.CDS.379 and Tepidimicrobiaceae_MAG_08__testmultiplegenomes.RAST.CDS.352 and Tepidimicrobiaceae_MAG_08__testmultiplegenomes.RAST.CDS.353 and Tepidimicrobiaceae_MAG_08__testmultiplegenomes.RAST.CDS.78 and Tepidimicrobiaceae_MAG_08__testmultiplegenomes.RAST.CDS.417 and Tepidimicrobiaceae_MAG_08__testmultiplegenomes.RAST.CDS.367 and (Tepidimicrobiaceae_MAG_08__testmultiplegenomes.RAST.CDS.311 or Tepidimicrobiaceae_MAG_08__testmultiplegenomes.RAST.CDS.798) and Tepidimicrobiaceae_MAG_08__testmultiplegenomes.RAST.CDS.1321 and Tepidimicrobiaceae_MAG_08__testmultiplegenomes.RAST.CDS.126 and Tepidimicrobiaceae_MAG_08__testmultiplegenomes.RAST.CDS.565 and Tepidimicrobiaceae_MAG_08__testmultiplegenomes.RAST.CDS.1267 and Tepidimicrobiaceae_MAG_08__testmultiplegenomes.RAST.CDS.1330 and Tepidimicrobiaceae_MAG_08__testmultiplegenomes.RAST.CDS.856 and Tepidimicrobiaceae_MAG_08__testmultiplegenomes.RAST.CDS.376 and Tepidimicrobiaceae_MAG_08__testmultiplegenomes.RAST.CDS.1399 and Tepidimicrobiaceae_MAG_08__testmultiplegenomes.RAST.CDS.441 and Tepidimicrobiaceae_MAG_08__testmultiplegenomes.RAST.CDS.554 and Tepidimicrobiaceae_MAG_08__testmultiplegenomes.RAST.CDS.870 and Tepidimicrobiaceae_MAG_08__testmultiplegenomes.RAST.CDS.343 and Tepidimicrobiaceae_MAG_08__testmultiplegenomes.RAST.CDS.1634 and Tepidimicrobiaceae_MAG_08__testmultiplegenomes.RAST.CDS.315 and Tepidimicrobiaceae_MAG_08__testmultiplegenomes.RAST.CDS.1631 and Tepidimicrobiaceae_MAG_08__testmultiplegenomes.RAST.CDS.1635 and Tepidimicrobiaceae_MAG_08__testmultiplegenomes.RAST.CDS.342 and Tepidimicrobiaceae_MAG_08__testmultiplegenomes.RAST.CDS.347 and (Tepidimicrobiaceae_MAG_08__testmultiplegenomes.RAST.CDS.355 or Tepidimicrobiaceae_MAG_08__testmultiplegenomes.RAST.CDS.364) and Tepidimicrobiaceae_MAG_08__testmultiplegenomes.RAST.CDS.365 and Tepidimicrobiaceae_MAG_08__testmultiplegenomes.RAST.CDS.1500 and Tepidimicrobiaceae_MAG_08__testmultiplegenomes.RAST.CDS.1835 and Tepidimicrobiaceae_MAG_08__testmultiplegenomes.RAST.CDS.350 and Tepidimicrobiaceae_MAG_08__testmultiplegenomes.RAST.CDS.381 and Tepidimicrobiaceae_MAG_08__testmultiplegenomes.RAST.CDS.386 and Tepidimicrobiaceae_MAG_08__testmultiplegenomes.RAST.CDS.1220 and Tepidimicrobiaceae_MAG_08__testmultiplegenomes.RAST.CDS.349 and Tepidimicrobiaceae_MAG_08__testmultiplegenomes.RAST.CDS.76 and Tepidimicrobiaceae_MAG_08__testmultiplegenomes.RAST.CDS.351 and Tepidimicrobiaceae_MAG_08__testmultiplegenomes.RAST.CDS.1047 and Tepidimicrobiaceae_MAG_08__testmultiplegenomes.RAST.CDS.1048 and Tepidimicrobiaceae_MAG_08__testmultiplegenomes.RAST.CDS.377 and Tepidimicrobiaceae_MAG_08__testmultiplegenomes.RAST.CDS.722 and Tepidimicrobiaceae_MAG_08__testmultiplegenomes.RAST.CDS.378 and Tepidimicrobiaceae_MAG_08__testmultiplegenomes.RAST.CDS.1904 and Tepidimicrobiaceae_MAG_08__testmultiplegenomes.RAST.CDS.564 and Tepidimicrobiaceae_MAG_08__testmultiplegenomes.RAST.CDS.1605 and Tepidimicrobiaceae_MAG_08__testmultiplegenomes.RAST.CDS.354 and Tepidimicrobiaceae_MAG_08__testmultiplegenomes.RAST.CDS.1334 and Tepidimicrobiaceae_MAG_08__testmultiplegenomes.RAST.CDS.1864 and Tepidimicrobiaceae_MAG_08__testmultiplegenomes.RAST.CDS.1865 and Tepidimicrobiaceae_MAG_08__testmultiplegenomes.RAST.CDS.370 and Tepidimicrobiaceae_MAG_08__testmultiplegenomes.RAST.CDS.348 and Tepidimicrobiaceae_MAG_08__testmultiplegenomes.RAST.CDS.235 and Tepidimicrobiaceae_MAG_08__testmultiplegenomes.RAST.CDS.346 and Tepidimicrobiaceae_MAG_08__testmultiplegenomes.RAST.CDS.82 and Tepidimicrobiaceae_MAG_08__testmultiplegenomes.RAST.CDS.344 and Tepidimicrobiaceae_MAG_08__testmultiplegenomes.RAST.CDS.511 and Tepidimicrobiaceae_MAG_08__testmultiplegenomes.RAST.CDS.1632 and Tepidimicrobiaceae_MAG_08__testmultiplegenomes.RAST.CDS.945 and Tepidimicrobiaceae_MAG_08__testmultiplegenomes.RAST.CDS.1239 and Tepidimicrobiaceae_MAG_08__testmultiplegenomes.RAST.CDS.368 and Tepidimicrobiaceae_MAG_08__testmultiplegenomes.RAST.CDS.345 and Tepidimicrobiaceae_MAG_08__testmultiplegenomes.RAST.CDS.559 and Tepidimicrobiaceae_MAG_08__testmultiplegenomes.RAST.CDS.877 and Tepidimicrobiaceae_MAG_08__testmultiplegenomes.RAST.CDS.1034 and Tepidimicrobiaceae_MAG_08__testmultiplegenomes.RAST.CDS.369 and Tepidimicrobiaceae_MAG_08__testmultiplegenomes.RAST.CDS.1221 and Tepidimicrobiaceae_MAG_08__testmultiplegenomes.RAST.CDS.387 and Tepidimicrobiaceae_MAG_08__testmultiplegenomes.RAST.CDS.855 and Tepidimicrobiaceae_MAG_08__testmultiplegenomes.RAST.CDS.366 and Tepidimicrobiaceae_MAG_08__testmultiplegenomes.RAST.CDS.371 and Tepidimicrobiaceae_MAG_08__testmultiplegenomes.RAST.CDS.558 and Tepidimicrobiaceae_MAG_08__testmultiplegenomes.RAST.CDS.946) or Tepidimicrobiaceae_MAG_08__testmultiplegenomes.RAST.CDS.486 or Tepidimicrobiaceae_MAG_08__testmultiplegenomes.RAST.CDS.145 or Tepidimicrobiaceae_MAG_08__testmultiplegenomes.RAST.CDS.557 or Tepidimicrobiaceae_MAG_08__testmultiplegenomes.RAST.CDS.560

4. RNA transcription (rtranscription)
   → RNA transcription  (cytosol)
   Genes: (Tepidimicrobiaceae_MAG_08__testmultiplegenomes.RAST.CDS.247 or Tepidimicrobiaceae_MAG_08__testmultiplegenomes.RAST.CDS.1492) and Tepidimicrobiaceae_MAG_08__testmultiplegenomes.RAST.CDS.1324 and Tepidimicrobiaceae_MAG_08__testmultiplegenomes.RAST.CDS.380 and (Tepidimicrobiaceae_MAG_08__testmultiplegenomes.RAST.CDS.561 or Tepidimicrobiaceae_MAG_08__testmultiplegenomes.RAST.CDS.562) and (Tepidimicrobiaceae_MAG_08__testmultiplegenomes.RAST.CDS.1053 or Tepidimicrobiaceae_MAG_08__testmultiplegenomes.RAST.CDS.1857) and Tepidimicrobiaceae_MAG_08__testmultiplegenomes.RAST.CDS.316 and (Tepidimicrobiaceae_MAG_08__testmultiplegenomes.RAST.CDS.562 or Tepidimicrobiaceae_MAG_08__testmultiplegenomes.RAST.CDS.561)

Boundary reactions, cytosol, both ways: 4,5-dihydroxy-2,3-pentanedione; Produced biomass.

Boundary reactions, extracellular space, both ways: 1,2-Diacyl-sn-glycerol (dioctadecanoyl, n-C18:0); meso-2,6-Diaminoheptanedioate; Adenosine; Adenosylcobalamin; 2-Oxoglutarate; L-alanyl-L-aspartate; L-alanyl-L-glutamine; L-alanyl-L-glutamate; L-alanylglycine; L-alanyl-L-histidine; L-alanyl-L-leucine; L-alanyl-L-threonine; D-Arabinose; L-arginine; Arsenobetaine; L-aspartate; Biotin; calcium(2+); Cob(I)alamin; Cadmium; L-cysteinylglycine; Chloride; Carbon dioxide; Co2+; chromate; Cu2+; Fe2+; Fe3+; Folate; Fumarate; D-glucose; L-glutamate; Glycine; Glycyl-L-asparagine; Glycyl-L-aspartate; glycine betaine; Gly-Cys; Glycyl-L-glutamine; Glycyl-L-glutamate; Glycylleucine; Glycyl-L-methionine; Glycylphenylalanine; Glycylproline; Glycyl-L-tyrosine; proton; Water; Hg2+; L-histidine; L-isoleucine; potassium; L-leucine; L-lysine; D-Malate; D-Methionine; L-methionine; L-methionyl-L-alanine; L-methionine-R-sulfoxide; L-Methionine Sulfoxide; magnesium; Mn2+; Sodium; Nicotinate; Ammonium; nickel; O2; Ornithine; Lead; L-phenylalanine; Protoheme; hydrogenphosphate; (R)-Pantothenate; Putrescine; Riboflavin; L-serine; sulfate; Spermidine; Succinate; Thiamin; L-threonine; Thymidine; L-tryptophan; uracil; L-valine; Zinc.

Genes: Tepidimicrobiaceae_MAG_08__testmultiplegenomes.RAST.CDS.245, Tepidimicrobiaceae_MAG_08__testmultiplegenomes.RAST.CDS.312, Tepidimicrobiaceae_MAG_08__testmultiplegenomes.RAST.CDS.656, Tepidimicrobiaceae_MAG_08__testmultiplegenomes.RAST.CDS.1326, Tepidimicrobiaceae_MAG_08__testmultiplegenomes.RAST.CDS.1554, Tepidimicrobiaceae_MAG_08__testmultiplegenomes.RAST.CDS.1553, Tepidimicrobiaceae_MAG_08__testmultiplegenomes.RAST.CDS.662, Tepidimicrobiaceae_MAG_08__testmultiplegenomes.RAST.CDS.705, Tepidimicrobiaceae_MAG_08__testmultiplegenomes.RAST.CDS.495, Tepidimicrobiaceae_MAG_08__testmultiplegenomes.RAST.CDS.1342, Tepidimicrobiaceae_MAG_08__testmultiplegenomes.RAST.CDS.1834, Tepidimicrobiaceae_MAG_08__testmultiplegenomes.RAST.CDS.137, Tepidimicrobiaceae_MAG_08__testmultiplegenomes.RAST.CDS.439, Tepidimicrobiaceae_MAG_08__testmultiplegenomes.RAST.CDS.657, Tepidimicrobiaceae_MAG_08__testmultiplegenomes.RAST.CDS.661, Tepidimicrobiaceae_MAG_08__testmultiplegenomes.RAST.CDS.730, Tepidimicrobiaceae_MAG_08__testmultiplegenomes.RAST.CDS.77, Tepidimicrobiaceae_MAG_08__testmultiplegenomes.RAST.CDS.765, Tepidimicrobiaceae_MAG_08__testmultiplegenomes.RAST.CDS.1052, Tepidimicrobiaceae_MAG_08__testmultiplegenomes.RAST.CDS.1222, Tepidimicrobiaceae_MAG_08__testmultiplegenomes.RAST.CDS.379, Tepidimicrobiaceae_MAG_08__testmultiplegenomes.RAST.CDS.352, Tepidimicrobiaceae_MAG_08__testmultiplegenomes.RAST.CDS.353, Tepidimicrobiaceae_MAG_08__testmultiplegenomes.RAST.CDS.78, Tepidimicrobiaceae_MAG_08__testmultiplegenomes.RAST.CDS.417, Tepidimicrobiaceae_MAG_08__testmultiplegenomes.RAST.CDS.367, Tepidimicrobiaceae_MAG_08__testmultiplegenomes.RAST.CDS.311, Tepidimicrobiaceae_MAG_08__testmultiplegenomes.RAST.CDS.798, Tepidimicrobiaceae_MAG_08__testmultiplegenomes.RAST.CDS.1321, Tepidimicrobiaceae_MAG_08__testmultiplegenomes.RAST.CDS.126, Tepidimicrobiaceae_MAG_08__testmultiplegenomes.RAST.CDS.565, Tepidimicrobiaceae_MAG_08__testmultiplegenomes.RAST.CDS.1267, Tepidimicrobiaceae_MAG_08__testmultiplegenomes.RAST.CDS.1330, Tepidimicrobiaceae_MAG_08__testmultiplegenomes.RAST.CDS.856, Tepidimicrobiaceae_MAG_08__testmultiplegenomes.RAST.CDS.376, Tepidimicrobiaceae_MAG_08__testmultiplegenomes.RAST.CDS.1399, Tepidimicrobiaceae_MAG_08__testmultiplegenomes.RAST.CDS.441, Tepidimicrobiaceae_MAG_08__testmultiplegenomes.RAST.CDS.554, Tepidimicrobiaceae_MAG_08__testmultiplegenomes.RAST.CDS.870, Tepidimicrobiaceae_MAG_08__testmultiplegenomes.RAST.CDS.343, Tepidimicrobiaceae_MAG_08__testmultiplegenomes.RAST.CDS.1634, Tepidimicrobiaceae_MAG_08__testmultiplegenomes.RAST.CDS.315, Tepidimicrobiaceae_MAG_08__testmultiplegenomes.RAST.CDS.1631, Tepidimicrobiaceae_MAG_08__testmultiplegenomes.RAST.CDS.1635, Tepidimicrobiaceae_MAG_08__testmultiplegenomes.RAST.CDS.342, Tepidimicrobiaceae_MAG_08__testmultiplegenomes.RAST.CDS.347, Tepidimicrobiaceae_MAG_08__testmultiplegenomes.RAST.CDS.355, Tepidimicrobiaceae_MAG_08__testmultiplegenomes.RAST.CDS.364, Tepidimicrobiaceae_MAG_08__testmultiplegenomes.RAST.CDS.365, Tepidimicrobiaceae_MAG_08__testmultiplegenomes.RAST.CDS.1500, Tepidimicrobiaceae_MAG_08__testmultiplegenomes.RAST.CDS.1835, Tepidimicrobiaceae_MAG_08__testmultiplegenomes.RAST.CDS.350, Tepidimicrobiaceae_MAG_08__testmultiplegenomes.RAST.CDS.381, Tepidimicrobiaceae_MAG_08__testmultiplegenomes.RAST.CDS.386, Tepidimicrobiaceae_MAG_08__testmultiplegenomes.RAST.CDS.1220, Tepidimicrobiaceae_MAG_08__testmultiplegenomes.RAST.CDS.349, Tepidimicrobiaceae_MAG_08__testmultiplegenomes.RAST.CDS.76, Tepidimicrobiaceae_MAG_08__testmultiplegenomes.RAST.CDS.351, Tepidimicrobiaceae_MAG_08__testmultiplegenomes.RAST.CDS.1047, Tepidimicrobiaceae_MAG_08__testmultiplegenomes.RAST.CDS.1048, Tepidimicrobiaceae_MAG_08__testmultiplegenomes.RAST.CDS.377, Tepidimicrobiaceae_MAG_08__testmultiplegenomes.RAST.CDS.722, Tepidimicrobiaceae_MAG_08__testmultiplegenomes.RAST.CDS.378, Tepidimicrobiaceae_MAG_08__testmultiplegenomes.RAST.CDS.1904, Tepidimicrobiaceae_MAG_08__testmultiplegenomes.RAST.CDS.564, Tepidimicrobiaceae_MAG_08__testmultiplegenomes.RAST.CDS.1605, Tepidimicrobiaceae_MAG_08__testmultiplegenomes.RAST.CDS.354, Tepidimicrobiaceae_MAG_08__testmultiplegenomes.RAST.CDS.1334, Tepidimicrobiaceae_MAG_08__testmultiplegenomes.RAST.CDS.1864, Tepidimicrobiaceae_MAG_08__testmultiplegenomes.RAST.CDS.1865, Tepidimicrobiaceae_MAG_08__testmultiplegenomes.RAST.CDS.370, Tepidimicrobiaceae_MAG_08__testmultiplegenomes.RAST.CDS.348, Tepidimicrobiaceae_MAG_08__testmultiplegenomes.RAST.CDS.235, Tepidimicrobiaceae_MAG_08__testmultiplegenomes.RAST.CDS.346, Tepidimicrobiaceae_MAG_08__testmultiplegenomes.RAST.CDS.82, Tepidimicrobiaceae_MAG_08__testmultiplegenomes.RAST.CDS.344, Tepidimicrobiaceae_MAG_08__testmultiplegenomes.RAST.CDS.511, Tepidimicrobiaceae_MAG_08__testmultiplegenomes.RAST.CDS.1632, Tepidimicrobiaceae_MAG_08__testmultiplegenomes.RAST.CDS.945, Tepidimicrobiaceae_MAG_08__testmultiplegenomes.RAST.CDS.1239, Tepidimicrobiaceae_MAG_08__testmultiplegenomes.RAST.CDS.368, Tepidimicrobiaceae_MAG_08__testmultiplegenomes.RAST.CDS.345, Tepidimicrobiaceae_MAG_08__testmultiplegenomes.RAST.CDS.559, Tepidimicrobiaceae_MAG_08__testmultiplegenomes.RAST.CDS.877, Tepidimicrobiaceae_MAG_08__testmultiplegenomes.RAST.CDS.1034, Tepidimicrobiaceae_MAG_08__testmultiplegenomes.RAST.CDS.369, Tepidimicrobiaceae_MAG_08__testmultiplegenomes.RAST.CDS.1221, Tepidimicrobiaceae_MAG_08__testmultiplegenomes.RAST.CDS.387, Tepidimicrobiaceae_MAG_08__testmultiplegenomes.RAST.CDS.855, Tepidimicrobiaceae_MAG_08__testmultiplegenomes.RAST.CDS.366, Tepidimicrobiaceae_MAG_08__testmultiplegenomes.RAST.CDS.371, Tepidimicrobiaceae_MAG_08__testmultiplegenomes.RAST.CDS.558, Tepidimicrobiaceae_MAG_08__testmultiplegenomes.RAST.CDS.946, Tepidimicrobiaceae_MAG_08__testmultiplegenomes.RAST.CDS.486, Tepidimicrobiaceae_MAG_08__testmultiplegenomes.RAST.CDS.145, Tepidimicrobiaceae_MAG_08__testmultiplegenomes.RAST.CDS.557, Tepidimicrobiaceae_MAG_08__testmultiplegenomes.RAST.CDS.560, Tepidimicrobiaceae_MAG_08__testmultiplegenomes.RAST.CDS.247, Tepidimicrobiaceae_MAG_08__testmultiplegenomes.RAST.CDS.1492, Tepidimicrobiaceae_MAG_08__testmultiplegenomes.RAST.CDS.1324, Tepidimicrobiaceae_MAG_08__testmultiplegenomes.RAST.CDS.380, Tepidimicrobiaceae_MAG_08__testmultiplegenomes.RAST.CDS.561, Tepidimicrobiaceae_MAG_08__testmultiplegenomes.RAST.CDS.562, Tepidimicrobiaceae_MAG_08__testmultiplegenomes.RAST.CDS.1053, Tepidimicrobiaceae_MAG_08__testmultiplegenomes.RAST.CDS.1857, Tepidimicrobiaceae_MAG_08__testmultiplegenomes.RAST.CDS.316